Pyruvate metabolism in Escherichia coli NCCP15657
Subsystem of AGORA2 Escherichia coli NCCP15657, a genome-scale metabolic model of Escherichia coli NCCP15657, version 2.01. It holds 35 reactions and 69 genes.

- (3S)-citramalyl-CoA(5-) <-> H2O + itaconyl-CoA(5-) in the cytosol. L-Citramalyl-CoA hydro-lyase, encoded by WAK_RS0107195.
- Aminoacetaldehyde + H2O + NAD+ <-> Glycine + 2 H+ + NADH in the cytosol. aldehyde dehydrogenase (aminoacetaldehyde, nad[c]) (EC 1.2.1.3), encoded by WP_000153502.1 or WP_001075690.1 or WP_000115944.1 or WP_000183978.1.
- (R)-Acetoin <-> (S)-Acetoin in the cytosol. (R)-Acetoin racemase, encoded by WP_000816280.1 or WAK_RS0108510.
- CO2 + NADH + Succinyl-CoA -> 2-Oxoglutarate + CoA + NAD+ in the cytosol. 2-Oxogluterate synthase (EC 1.2.4.2, 1.8.1.4, 2.3.1.61), encoded by WAK_RS0120095 or WAK_RS0120100.
- D-Glyceraldehyde + H+ + NADH <-> Glycerol + NAD+ in the cytosol. alcohol dehydrogenase (glycerol) (EC 1.1.1.1), encoded by (WAK_RS0115520 or WP_000737352.1 or WAK_RS0118255 or WAK_RS1000000127250 or WP_000855625.1 or WAK_RS0109595 or WAK_RS0116925 or WAK_RS0100105) or WP_001058807.1.
- (S)-lactaldehyde + NAD+ -> H+ + methylglyoxal + NADH in the cytosol. Alcohol Dehydrogenase (L-Lactaldehyde) (EC 1.1.1.21, 1.1.1.6), encoded by WP_001058807.1.
- Reduced glutathione + methylglyoxal -> (R)-S-lactoylglutathionate(1-) in the cytosol. Lactoylglutathione Lyase (EC 4.4.1.5), encoded by WAK_RS0104495 or WP_001237797.1.
- H2O + (R)-S-lactoylglutathionate(1-) -> Reduced glutathione + H+ + D-lactate in the cytosol. Hydroxyacylglutathione Hydrolase (EC 3.1.2.6), encoded by WP_001052751.1 or WAK_RS0103395.
- 2 Ferricytochrome c + D-lactate -> 2 Ferrocytochrome C + 2 H+ + Pyruvate in the cytosol. D-Lactate dehydrogenase irreversible (EC 1.1.2.4, 1.1.2.5), encoded by WAK_RS0109720 or WAK_RS0117500 or WP_000097374.1.
- 2-Oxobutanoate + H+ + Pyruvate -> (S)-2-Aceto-2-hydroxybutanoate + CO2 in the cytosol. 2-aceto-2-hydroxybutanoate synthase (EC 2.2.1.6), encoded by WP_000168463.1.
- Propanal + Pyruvate <-> 4-Hydroxy-2-oxohexanoate in the cytosol. 4-hydroxy-2-oxohexanoate pyruvate-lyase (propanal-forming), encoded by WP_001013499.1 or WAK_RS0118385.
- D-lactate + NAD+ <-> H+ + NADH + Pyruvate in the cytosol. D-Lactate Dehydrogenase (EC 1.1.1.28), encoded by (WP_000097374.1 or WAK_RS0109720 or WAK_RS0117500) or (WP_000097374.1 or WAK_RS0117500 or WAK_RS0109720).
- CoA + Pyruvate -> Acetyl-CoA + Formate in the cytosol. pyruvate formate lyase (EC 2.3.1.54), encoded by (WAK_RS0106280 or WAK_RS0120605 or WAK_RS0114555) or (WAK_RS0106285 or WAK_RS0121220 or WAK_RS0120610).
- Acetaldehyde + CoA + NAD+ <-> Acetyl-CoA + H+ + NADH in the cytosol. acetaldehyde dehydrogenase (acetylating) (EC 1.2.1.10), encoded by WAK_RS0116925 or WAK_RS0111220 or WP_000044314.1.
- Acetyl-CoA + Carboxybiotin-carboxyl-carrier protein -> Holocarboxylase (biotin covalent bound to Lys residue of apoC) + Malonyl-CoA in the cytosol. Acetyl-CoA:carbon-dioxide ligase (ADP-forming) (EC 6.4.1.2), encoded by WAK_RS0110580 and WAK_RS0103255.
- Acetyl-CoA + CO2 + Reduced ferredoxin <-> CoA + Oxidized ferredoxin + H+ + Pyruvate in the cytosol. Pyruvate-flavodoxin oxidoreductase (EC 1.2.7.-) (EC 1.2.7.1), encoded by WAK_RS0117485.
- H2O + Pyruvate + Ubiquinone-8 -> Acetate + CO2 + Ubiquinol-8 in the cytosol. pyruvate oxidase (EC 1.2.2.2), encoded by WAK_RS0121065.
- Acetate + ATP <-> Acetyl phosphate + ADP in the cytosol. acetate kinase (EC 2.7.2.1), encoded by (WAK_RS0114560 or WP_000095707.1 or WAK_RS0110480) or WAK_RS0114560.
- Acetyl phosphate + H2O -> Acetate + H+ + phosphate in the cytosol. acylphosphatase (2) (EC 3.6.1.7), encoded by WAK_RS0121555.
- Acetate + Diphosphate -> Acetyl phosphate + phosphate in the cytosol. Pyrophosphate:acetate phosphotransferase, encoded by WAK_RS0119195 or WP_000661649.1 or WP_000855355.1 or WAK_RS0118220.
- Acetyl-CoA + phosphate <-> Acetyl phosphate + CoA in the cytosol. phosphotransacetylase (EC 2.3.1.8), encoded by WAK_RS0110485 or WP_000582978.1 or WP_000086722.1.
- H+ + O2 + phosphate + Pyruvate -> Acetyl phosphate + CO2 + Hydrogen peroxide in the cytosol. pyruvate oxidase (EC 1.2.3.3), encoded by WP_000815350.1.
- Formate + H+ -> CO2 + Hydrogen in the cytosol. Formate-hydrogen lyase (EC 1.2.1.2, 1.12.1.2), no gene assigned.
- D-lactate + Ubiquinone-8 -> Pyruvate + Ubiquinol-8 in the cytosol. D-lactate dehydrogenase (EC 1.1.2.4), encoded by WP_000097374.1 or WAK_RS0117500 or WAK_RS0109720.
- H2O + (S)-lactaldehyde + NAD+ -> 2 H+ + L-lactate + NADH in the cytosol. Lactaldehyde Dehydrogenase (EC 1.2.1.22), encoded by WAK_RS0109590 or WAK_RS0117650.
- L-lactate -> Acetaldehyde + Formate in the cytosol. S lactate acetaldehyde lyase formate forming, encoded by WAK_RS0102270.
- 2 Ferricytochrome c + L-lactate -> 2 Ferrocytochrome C + 2 H+ + Pyruvate in the cytosol. L-Lactate dehydrogenase, irreversible, encoded by WAK_RS0106475.
- L-lactate + Ubiquinone-8 -> Pyruvate + Ubiquinol-8 in the cytosol. L-Lactate dehydrogenase (ubiquinone) (EC 1.1.2.3), encoded by WAK_RS0106475.
- L-lactate + Menaquinone 8 -> Menaquinol 8 + Pyruvate in the cytosol. L-Lactate dehydrogenase (menaquinone) (EC 1.1.2.3), encoded by WAK_RS0106475.
- glycolaldehyde + H+ + NADH <-> 1,2-Ethanediol + NAD+ in the cytosol. Lactaldehyde reductase (glycolaldehyde), encoded by WAK_RS0112865 or WP_000013588.1.
- L-malate + NADP+ -> CO2 + NADPH + Pyruvate in the cytosol. Malic Enzyme (NADP) (EC 1.1.1.40), encoded by WP_000342642.1 or WAK_RS0111260.
- glycerone + Phosphoenolpyruvate -> Dihydroxyacetone phosphate + Pyruvate in the cytosol. Dihydroxyacetone phosphotransferase (EC 2.7.1.121), encoded by WAK_RS0116715 or WAK_RS0116715 or WAK_RS0116715 or WAK_RS0116720 or WAK_RS0116715 or WAK_RS0116725.
- Dihydroxyacetone phosphate -> methylglyoxal + phosphate in the cytosol. Methylglyoxal Synthase (EC 4.2.3.3), encoded by WAK_RS0121530 or WP_000424181.1.
- CO2 + H2O + Phosphoenolpyruvate -> H+ + Oxaloacetate + phosphate in the cytosol. phosphoenolpyruvate carboxylase (EC 4.1.1.31), encoded by WAK_RS0106305 or WP_001005579.1.
- Oxaloacetate + Diphosphate -> CO2 + Phosphoenolpyruvate + phosphate in the cytosol. Pyrophosphate:oxaloacetate carboxy-lyase (transphosphorylating), encoded by WP_000122063.1 or WAK_RS0113520.